Nucleotides in Bosea thiooxidans DSM 9653
Subsystem of EMBL GEMs Bosea thiooxidans DSM 9653, a genome-scale metabolic model of Bosea thiooxidans DSM 9653. It holds 4 reactions and 3 genes.
The model file names no subsystems; reactions are grouped by the subsystem or pathway that their identifiers have in BiGG, VMH, KEGG or MetaCyc, so a group may be only a fragment of its pathway.

reaction | equation | compartment | EC | gene rule | PMID
ADKd: Adenylate kinase (d form) | DAMP + DATP <-> 2 DADP | cytosol | - | WP_055730196.1 | -
CPK1: Adenylate kinase | CMP + CTP <-> 2 CDP | cytosol | - | WP_055730196.1 | -
CYTK2_1: Adenylate kinase | CTP + DCMP <-> CDP + DCDP | cytosol | - | WP_055730196.1 | -
SADT: Sulfate adenylyltransferase | ATP + H+ + Sulfate -> Adenosine 5'-phosphosulfate + Diphosphate | cytosol | 2.7.7.4 | WP_055726463.1 and WP_079591921.1 | -

Genes: WP_055730196.1, WP_055726463.1, WP_079591921.1